Bisphenol degradation in Xanthomonas campestris pv. campestris (strain B100)
Subsystem of Path2Models BMID000000141117, a genome-scale metabolic model of Xanthomonas campestris pv. campestris (strain B100). It holds 6 reactions and 3 genes.
The model assigns no subsystems; reactions are grouped by the KEGG pathway of their KEGG reaction, so a group may be only a fragment of its pathway. Arrows are two-way because the pipeline did not curate directions.

- Bis(4-hydroxyphenyl)methane ⇌ Bis(4-hydroxyphenyl)methanol in the intracellular. R09102 (EC 1.14.-.-), encoded by xccb100_1148.
- 4,4'-Dihydroxybenzophenone ⇌ 4-Hydroxyphenyl-4-hydroxybenzoate in the intracellular. R09104 (EC 1.14.-.-), encoded by xccb100_1148.
- H(+) + 4-hydroxybenzoate + hydroquinone ⇌ 4-Hydroxyphenyl-4-hydroxybenzoate + H2O in the intracellular. R09105 (EC 3.1.1.-), encoded by xccb100_0288.
- H2O + 1,2-bis(4-hydroxyphenyl)propan-2-ol + NAD(+) ⇌ H(+) + NADH(2-) + bisphenol A + dioxygen in the intracellular. R06883 (EC 1.14.-.-), encoded by xccb100_1148.
- H2O + 2,3-Bis(4-hydroxyphenyl)-1,2-propanediol + NAD(+) ⇌ H(+) + NADH(2-) + 2,2-bis(4-hydroxyphenyl)-1-propanol + dioxygen in the intracellular. R06888 (EC 1.14.-.-), encoded by xccb100_1148.
- H(+) + NADH(2-) + 4'-hydroxyacetophenone ⇌ 4-(1-hydroxyethyl)phenol + NAD(+) in the intracellular. R06891 (EC 1.1.1.-), encoded by xccb100_0333.

Genes: xccb100_1148, xccb100_0288, xccb100_0333